One subsystem of output (mishakula-group/BioEMMA_article), a genome-scale metabolic model of an organism or community that the file does not name: 3 reactions and 10 genes.

- H+ + 2-Oxo-5-guanidinopentanoate -> CO2 + 4-Guanidinobutanal in the cytosol. 2-oxo-5-Guanidinopentanoate carboxy-lyase (EC 4.1.1.75), encoded by GJPNBCKF_01575 or GJPNBCKF_02109. KEGG R03178; MetaNetX MNXR102132.
- H2O + NAD + 4-Guanidinobutanal <-> 2 H+ + NADH + 4-Guanidinobutanoate in the cytosol. 4-Guanidinobutanal:NAD+ 1-oxidoreductase (EC 1.2.1.54), encoded by GJPNBCKF_00715 or GJPNBCKF_02933 or GJPNBCKF_03039 or GJPNBCKF_03333 or GJPNBCKF_03409 or GJPNBCKF_03979 or GJPNBCKF_04011 or GJPNBCKF_04182. KEGG R03177; MetaNetX MNXR100083.
- H2O + 4-Guanidinobutanoate -> Urea + GABA in the cytosol. 4-Guanidinobutanoate amidinohydrolase (EC 3.5.3.7), no gene assigned. KEGG R01990; MetaNetX MNXR100467.

Subsystem: L-arginine degradation IX (arginine:pyruvate transaminase pathway)